One subsystem of AGORA2 Staphylococcus aureus M1291, a genome-scale metabolic model of Staphylococcus aureus M1291, version 2.01: 4 reactions and 3 genes.

reaction | equation | compartment | EC | gene rule | PMID
5-aminosalicylic acid acetylation | 5-Aminosalicylic Acid (Mesalamine) [extracellular space] + Acetyl-CoA [cytosol] => N-Acetyl-5-Aminosalicylic Acid [extracellular space] + CoA [cytosol] | several | - | 1158484.3.2576_49.peg | -
Glycerone Phosphate Phosphohydrolase (Fostamatinib) | O2 [extracellular space] + R788 (Fostamatinib) [extracellular space] => CO2 [extracellular space] + H+ [cytosol] + phosphate [cytosol] + R406 [extracellular space] | several | - | 1158484.3.2504.peg | -
Cytidine Deaminase (Gemcitabine) | Gemcitabine + H2O + H+ => 2,2-Difluorodeoxyuridine + Ammonium | cytosol | - | 1158484.3.1469.peg | -
5-aminosalicylic acid acetylation | Acetyl-CoA [cytosol] + Isoniazid [extracellular space] <=> N-Acetylisoniazid [extracellular space] + CoA [cytosol] | several | - | 1158484.3.2576_49.peg | -

Genes: 1158484.3.2576_49.peg, 1158484.3.2504.peg, 1158484.3.1469.peg

Subsystem: Drug metabolism